A KEGG organism pathway
Organism: Staphylococcus haemolyticus Sh29/312/L2 (Prokaryotes > Bacteria > Bacilli > Staphylococcus)
Derived from the reference map by orthology, which does not show that the pathway is active here.

[Reaction sequence 1]
(1) D-Fructose 6-phosphate => D-Glucosamine 6-phosphate. L-Glutamine + D-Fructose 6-phosphate <=> L-Glutamate + D-Glucosamine 6-phosphate (R00768, EC 2.6.1.16). Catalysed by glutamine---fructose-6-phosphate transaminase (isomerizing): glmS (ShL2_00773).
(2) D-Glucosamine 6-phosphate => alpha-D-Glucosamine 1-phosphate. alpha-D-Glucosamine 1-phosphate <=> D-Glucosamine 6-phosphate (R02060, EC 5.4.2.10). Catalysed by phosphoglucosamine mutase: glmM (ShL2_00772).
(3) alpha-D-Glucosamine 1-phosphate => N-Acetyl-alpha-D-glucosamine 1-phosphate. Acetyl-CoA + alpha-D-Glucosamine 1-phosphate <=> CoA + N-Acetyl-alpha-D-glucosamine 1-phosphate (R05332, EC 2.3.1.157). Catalysed by bifunctional UDP-N-acetylglucosamine pyrophosphorylase / glucosamine-1-phosphate N-acetyltransferase: gcaD (ShL2_02297).
(4) N-Acetyl-alpha-D-glucosamine 1-phosphate => UDP-N-acetyl-alpha-D-glucosamine. UTP + N-Acetyl-alpha-D-glucosamine 1-phosphate <=> Diphosphate + UDP-N-acetyl-alpha-D-glucosamine (R00416, EC 2.7.7.23). Catalysed by bifunctional UDP-N-acetylglucosamine pyrophosphorylase / glucosamine-1-phosphate N-acetyltransferase: gcaD.
(5) UDP-N-acetyl-alpha-D-glucosamine => UDP-N-acetyl-3-(1-carboxyvinyl)-D-glucosamine. Phosphoenolpyruvate + UDP-N-acetyl-alpha-D-glucosamine <=> UDP-N-acetyl-3-(1-carboxyvinyl)-D-glucosamine + Orthophosphate (R00660, EC 2.5.1.7). Catalysed by UDP-N-acetylglucosamine 1-carboxyvinyltransferase: murZ (ShL2_00802), murA (ShL2_00826).
(6) UDP-N-acetyl-3-(1-carboxyvinyl)-D-glucosamine => UDP-N-acetylmuramate. UDP-N-acetylmuramate + NAD+ <=> UDP-N-acetyl-3-(1-carboxyvinyl)-D-glucosamine + NADH + H+ (R03191, EC 1.3.1.98). Catalysed by UDP-N-acetylmuramate dehydrogenase: murB (ShL2_02006). Alternatively: UDP-N-acetylmuramate + NADP+ <=> UDP-N-acetyl-3-(1-carboxyvinyl)-D-glucosamine + NADPH + H+ (R03192, EC 1.3.1.98). Catalysed by UDP-N-acetylmuramate dehydrogenase: murB.

[Reaction sequence 2]
(1) UDP-N-acetyl-alpha-D-glucosamine => UDP-2-acetamido-2,6-dideoxy-beta-L-arabino-hexos-4-ulose. UDP-N-acetyl-alpha-D-glucosamine <=> UDP-2-acetamido-2,6-dideoxy-beta-L-arabino-hexos-4-ulose + H2O (R09697, EC 4.2.1.115). Catalysed by UDP-N-acetylglucosamine 4,6-dehydratase: cap5E (ShL2_00297).
(2) UDP-2-acetamido-2,6-dideoxy-beta-L-arabino-hexos-4-ulose <=> UDP-2-acetamido-2,6-dideoxy-beta-L-lyxo-4-hexulose (R12553, EC 1.1.1.367). Catalysed by UDP-2-acetamido-2,6-beta-L-arabino-hexul-4-ose reductase: cap5F (ShL2_00298).
(3) UDP-2-acetamido-2,6-dideoxy-beta-L-lyxo-4-hexulose => UDP-2-acetamido-2,6-dideoxy-beta-L-talose. UDP-2-acetamido-2,6-dideoxy-beta-L-lyxo-4-hexulose + NADPH + H+ <=> UDP-2-acetamido-2,6-dideoxy-beta-L-talose + NADP+ (R12552, EC 1.1.1.367). Catalysed by UDP-2-acetamido-2,6-beta-L-arabino-hexul-4-ose reductase: cap5F.
(4) UDP-2-acetamido-2,6-dideoxy-beta-L-talose <=> UDP-N-acetyl-beta-L-fucosamine (R10676, EC 5.1.3.28). Catalysed by UDP-N-acetyl-L-fucosamine synthase: cap5G (ShL2_00299).

[Reaction sequence 3]
(1) alpha-D-Glucose => alpha-D-Glucose 6-phosphate. ATP + alpha-D-Glucose <=> ADP + alpha-D-Glucose 6-phosphate (R01786, EC 2.7.1.2). Catalysed by glucokinase: glcK (ShL2_01252).
(2) alpha-D-Glucose 6-phosphate => D-Glucose 1-phosphate. D-Glucose 1-phosphate <=> alpha-D-Glucose 6-phosphate (R00959, EC 5.4.2.2). Catalysed by phosphoglucomutase: manB (ShL2_00219).
(3) D-Glucose 1-phosphate => UDP-glucose. UTP + D-Glucose 1-phosphate <=> Diphosphate + UDP-glucose (R00289, EC 2.7.7.9). Catalysed by UTP--glucose-1-phosphate uridylyltransferase: galU (ShL2_00473).

[Reaction sequence 4]
(1) UDP-N-acetyl-alpha-D-glucosamine <=> UDP-N-acetyl-D-mannosamine (R00420, EC 5.1.3.14). Catalysed by UDP-N-acetylglucosamine 2-epimerase (non-hydrolysing): cap5P (ShL2_00307), mnaA (ShL2_00815).
(2) UDP-N-acetyl-D-mannosamine => UDP-N-acetyl-D-mannosaminouronate. UDP-N-acetyl-D-mannosamine + 2 NAD+ + H2O <=> UDP-N-acetyl-D-mannosaminouronate + 2 NADH + 2 H+ (R03317, EC 1.1.1.336). Catalysed by UDP-N-acetyl-D-mannosaminuronic acid dehydrogenase: cap5O (ShL2_00306).

[Further reactions]
* UDP-N-acetyl-alpha-D-glucosamine => UDP-2-acetamido-4-dehydro-2,6-dideoxyglucose. UDP-N-acetyl-alpha-D-glucosamine <=> UDP-2-acetamido-4-dehydro-2,6-dideoxyglucose + H2O (R10266, EC 4.2.1.135). Catalysed by UDP-N-acetylglucosamine 4,6-dehydratase: cap5D (ShL2_00296).
* D-Fructose 6-phosphate <=> D-Mannose 6-phosphate. D-Mannose 6-phosphate <=> D-Fructose 6-phosphate (R00772, EC 5.3.1.8). Catalysed by mannose-6-phosphate isomerase: manA1 (ShL2_00782).
* alpha-D-Glucose 6-phosphate <=> D-Fructose 6-phosphate (R13199, EC 5.3.1.9). Catalysed by glucose-6-phosphate isomerase: pgi (ShL2_01850).
* D-Fructose => D-Fructose 6-phosphate. ATP + D-Fructose <=> ADP + D-Fructose 6-phosphate (R00760, EC 2.7.1.4). Catalysed by fructokinase: ShL2_00881.

Name of this pathway: Biosynthesis of nucleotide sugars - Staphylococcus haemolyticus Sh29/312/L2
KEGG pathway shh01250
Class: Pathway map

[Modules complete in this genome]
* UDP-Glc biosynthesis, Glc => UDP-Glc (M00549)
* UDP-L-FucNAc biosynthesis, UDP-GlcNAc => UDP-L-FucNAc (M00923)
* UDP-GlcNAc biosynthesis, prokaryotes, Fru-6P => UDP-GlcNAc (M00909)
* UDP-MurNAc biosynthesis, Fru-6P => UDP-MurNAc (M00995)
* UDP-ManNAcA biosynthesis, UDP-GlcNAc => UDP-ManNAcA (M01014)
